Metabolic pathways - Hemicordylus capensis (graceful crag lizard) (part 4 of 14)
KEGG pathway hcg01100
Organism: Hemicordylus capensis (graceful crag lizard) (Eukaryotes > Animals > Reptiles > Squamata)
Derived from the reference map by orthology, which does not show that the pathway is active here.

[Pyrimidine deoxyribonucleotide biosynthesis, UDP => dTTP (module M00938, complete in this genome)]
Step 5: dTMP <=> dTDP. ATP + dTMP <=> ADP + dTDP (R02094, EC 2.7.4.9). Catalysed by dTMP kinase: DTYMK (128350097).
Step 6: dTDP <=> dTTP. ATP + dTDP <=> ADP + dTTP (R02093, EC 2.7.4.6). Catalysed by nucleoside-diphosphate kinase: NME6, NME3, NME4, 128342890, NME1, NME7; adenylate/nucleoside-diphosphate kinase: AK9.

[CMP-Neu5Ac/Neu5Gc biosynthesis, animals, UDP-GlcNAc => CMP-Neu5Ac => CMP-Neu5Gc (module M00955, complete in this genome)]
Step 1: UDP-N-acetyl-alpha-D-glucosamine <=> N-Acetyl-D-mannosamine. UDP-N-acetyl-alpha-D-glucosamine + H2O <=> N-Acetyl-D-mannosamine + UDP (R00414, EC 3.2.1.183). Catalysed by bifunctional UDP-N-acetylglucosamine 2-epimerase / N-acetylmannosamine kinase: GNE (128346305).
Step 2: N-Acetyl-D-mannosamine <=> N-Acetyl-D-mannosamine 6-phosphate. ATP + N-Acetyl-D-mannosamine <=> ADP + N-Acetyl-D-mannosamine 6-phosphate (R02705, EC 2.7.1.60). Catalysed by bifunctional UDP-N-acetylglucosamine 2-epimerase / N-acetylmannosamine kinase: GNE.
Step 3: N-Acetyl-D-mannosamine 6-phosphate <=> N-Acetylneuraminate 9-phosphate. N-Acetylneuraminate 9-phosphate + Orthophosphate <=> N-Acetyl-D-mannosamine 6-phosphate + Phosphoenolpyruvate + H2O (R04435, EC 2.5.1.56, 2.5.1.57). Catalysed by sialic acid synthase: NANS (128346307).
Step 4: N-Acetylneuraminate 9-phosphate <=> N-Acetylneuraminate. N-Acetylneuraminate 9-phosphate + H2O <=> N-Acetylneuraminate + Orthophosphate (R01805, EC 3.1.3.29). Catalysed by N-acylneuraminate-9-phosphatase: NANP (128347965).
Step 5: N-Acetylneuraminate <=> CMP-N-acetylneuraminate. CTP + N-Acetylneuraminate <=> Diphosphate + CMP-N-acetylneuraminate (R01117, EC 2.7.7.43). Catalysed by N-acylneuraminate/3-deoxy-D-glycero-D-galacto-nononate cytidylyltransferase: CMAS (128327943).
Step 6: CMP-N-acetylneuraminate <=> CMP-N-glycoloylneuraminate. CMP-N-acetylneuraminate + 2 Ferrocytochrome b5 + Oxygen + 2 H+ <=> CMP-N-glycoloylneuraminate + 2 Ferricytochrome b5 + H2O (R01115, EC 1.14.18.2). Catalysed by CMP-N-acetylneuraminate monooxygenase: 128324957.

[C19-Steroid hormone biosynthesis, pregnenolone => testosterone => dihydrotestosterone (module M00976, complete in this genome)]
Step 1: Pregnenolone <=> 17alpha-Hydroxypregnenolone. Reaction R03783 (128349368), as in step 1 of module M00977.
Step 2: 17alpha-Hydroxypregnenolone <=> Dehydroepiandrosterone. Reaction R08517 (128349368), as in step 2 of module M00110.
Step 3: Dehydroepiandrosterone <=> Androstenedione. Reaction R01837 (128345684), as in step 3 of module M00110.
Step 4: Androstenedione <=> Testosterone. Testosterone + NAD+ <=> Androstenedione + NADH + H+ (R01836, EC 1.1.1.239). Catalysed by 17beta-estradiol 17-dehydrogenase / 3alpha(17beta)-hydroxysteroid dehydrogenase (NAD+): HSD17B2 (128334597); 17beta-estradiol 17-dehydrogenase / all-trans-retinol dehydrogenase (NAD+) / 3alpha(17beta)-hydroxysteroid dehydrogenase (NAD+): 128339160, 128339162, 128344041, 128345225, 128345226, 128346238, 128346556, 128346634; 17beta-estradiol 17-dehydrogenase / 3alpha(17beta)-hydroxysteroid dehydrogenase (NAD+) / 3-oxoacyl-[acyl-carrier protein] reductase alpha subunit: HSD17B8 (128348038). Alternatively: Testosterone + NADP+ <=> Androstenedione + NADPH + H+ (R01838, EC 1.1.1.64). Catalysed by testosterone 17beta-dehydrogenase (NADP+): HSD17B3.
Step 5: Testosterone <=> Dihydrotestosterone. Dihydrotestosterone + NADP+ <=> Testosterone + NADPH + H+ (R02497, EC 1.3.1.22). Catalysed by 3-oxo-5-alpha-steroid 4-dehydrogenase 1: SRD5A1; 3-oxo-5-alpha-steroid 4-dehydrogenase 2: SRD5A2 (128340234); 3-oxo-5-alpha-steroid 4-dehydrogenase 3 / polyprenol reductase: SRD5A3 (128327752).

[C21-Steroid hormone biosynthesis, progesterone => cortisol/cortisone (module M00109, complete in this genome)]
Step 1: Progesterone <=> 17alpha-Hydroxyprogesterone. Progesterone + [Reduced NADPH---hemoprotein reductase] + Oxygen <=> 17alpha-Hydroxyprogesterone + [Oxidized NADPH---hemoprotein reductase] + H2O (R02211, EC 1.14.14.19). Catalysed by steroid 17alpha-monooxygenase / 17alpha-hydroxyprogesterone deacetylase: 128349368.
Step 2: 17alpha-Hydroxyprogesterone <=> 11-Deoxycortisol. 17alpha-Hydroxyprogesterone + [Reduced NADPH---hemoprotein reductase] + Oxygen <=> 11-Deoxycortisol + [Oxidized NADPH---hemoprotein reductase] + H2O (R03326, EC 1.14.14.16). Catalysed by steroid 21-monooxygenase: 128343084.
Step 3: 11-Deoxycortisol <=> Cortisol. 11-Deoxycortisol + 2 Reduced ferredoxin + Oxygen + 2 H+ <=> Cortisol + 2 Oxidized ferredoxin + H2O (R02843, EC 1.14.15.4). Catalysed by steroid 11beta-monooxygenase: 128322106.
Step 4: Cortisol <=> Cortisone. Cortisol + NAD+ <=> Cortisone + NADH + H+ (R02834, EC 1.1.1.-). Catalysed by corticosteroid 11-beta-dehydrogenase isozyme 2: HSD11B2 (128334486). Alternatively: Cortisol + NADP+ <=> Cortisone + NADPH + H+ (R02836, EC 1.1.1.146). Catalysed by corticosteroid 11-beta-dehydrogenase isozyme 1: HSD11B1 (128325051), 128338073, HSD11B1L (128343477).

[Urea cycle (module M00029, complete in this genome)]
Step 1: Ammonia <=> Carbamoyl phosphate. 2 ATP + Ammonia + CO2 + H2O <=> 2 ADP + Orthophosphate + Carbamoyl phosphate (R00149, EC 6.3.4.16). Catalysed by carbamoyl-phosphate synthase (ammonia): CPS1 (128339456), 128340704.
Step 2: Carbamoyl phosphate + L-Ornithine <=> L-Citrulline. Carbamoyl phosphate + L-Ornithine <=> Orthophosphate + L-Citrulline (R01398, EC 2.1.3.3). Catalysed by ornithine carbamoyltransferase: OTC (128349274).
Step 3: L-Citrulline + L-Aspartate <=> N-(L-Arginino)succinate. ATP + L-Citrulline + L-Aspartate <=> AMP + Diphosphate + N-(L-Arginino)succinate (R01954, EC 6.3.4.5). Catalysed by argininosuccinate synthase: ASS1 (128338970).
Step 4: N-(L-Arginino)succinate <=> L-Arginine + Fumarate. N-(L-Arginino)succinate <=> Fumarate + L-Arginine (R01086, EC 4.3.2.1). Catalysed by argininosuccinate lyase: 128336048, 128336251.
Step 5: L-Arginine <=> L-Ornithine + Urea. L-Arginine + H2O <=> L-Ornithine + Urea (R00551, EC 3.5.3.1). Catalysed by arginase: ARG2 (128335747).

[Guanine ribonucleotide biosynthesis, IMP => GDP,GTP (module M00050, complete in this genome)]
Step 1: IMP <=> Xanthosine 5'-phosphate. IMP + NAD+ + H2O <=> Xanthosine 5'-phosphate + NADH + H+ (R01130, EC 1.1.1.205). Catalysed by IMP dehydrogenase: IMPDH1 (128327650), IMPDH2 (128342801).
Step 2: Xanthosine 5'-phosphate <=> GMP. ATP + Xanthosine 5'-phosphate + Ammonia <=> AMP + Diphosphate + GMP (R01230, EC 6.3.5.2). Catalysed by GMP synthase (glutamine-hydrolysing): GMPS (128350462). Alternatively: ATP + Xanthosine 5'-phosphate + L-Glutamine + H2O <=> AMP + Diphosphate + GMP + L-Glutamate (R01231, EC 6.3.5.2). Catalysed by GMP synthase (glutamine-hydrolysing): GMPS.
Step 3: GMP <=> GDP. ATP + GMP <=> ADP + GDP (R00332, EC 2.7.4.8). Catalysed by guanylate kinase: GUK1 (128331700).
Step 4: GDP <=> GTP. ATP + GDP <=> ADP + GTP (R00330, EC 2.7.4.6). Catalysed by nucleoside-diphosphate kinase: NME6, NME3, NME4, 128342890, NME1, NME7; adenylate/nucleoside-diphosphate kinase: AK9.

[Pyrimidine ribonucleotide biosynthesis, UMP => UDP/UTP,CDP/CTP (module M00052, complete in this genome)]
Step 1: UMP <=> UDP. ATP + UMP <=> ADP + UDP (R00158, EC 2.7.4.14). Catalysed by UMP-CMP kinase: CMPK1 (128323051); UMP-CMP kinase 2, mitochondrial: CMPK2 (128340580).
Step 2: UDP <=> UTP. ATP + UDP <=> ADP + UTP (R00156, EC 2.7.4.6). Catalysed by nucleoside-diphosphate kinase: NME6, NME3, NME4, 128342890, NME1, NME7; adenylate/nucleoside-diphosphate kinase: AK9.
Step 3: UTP <=> CTP. ATP + UTP + Ammonia <=> ADP + Orthophosphate + CTP (R00571, EC 6.3.4.2). Catalysed by CTP synthase: CTPS1 (128332628), CTPS2 (128351366). Alternatively: ATP + UTP + L-Glutamine + H2O <=> ADP + Orthophosphate + CTP + L-Glutamate (R00573, EC 6.3.4.2). Catalysed by CTP synthase: CTPS1, CTPS2.
Step 4: CTP <=> CDP. ATP + CDP <=> ADP + CTP (R00570, EC 2.7.4.6). Catalysed by nucleoside-diphosphate kinase: NME6, NME3, NME4, 128342890, NME1, NME7; adenylate/nucleoside-diphosphate kinase: AK9.

[C1-unit interconversion, eukaryotes (module M00141, complete in this genome)]
Step 1: Tetrahydrofolate <=> 5,10-Methylenetetrahydrofolate. 5,10-Methylenetetrahydrofolate + Glycine + H2O <=> Tetrahydrofolate + L-Serine (R00945, EC 2.1.2.1). Catalysed by glycine hydroxymethyltransferase: SHMT1 (128336490), SHMT2 (128348026).
Step 2: 5,10-Methylenetetrahydrofolate <=> 5,10-Methenyltetrahydrofolate. 5,10-Methylenetetrahydrofolate + NADP+ <=> 5,10-Methenyltetrahydrofolate + NADPH (R01220, EC 1.5.1.5). Catalysed by methylenetetrahydrofolate dehydrogenase (NADP+) / methenyltetrahydrofolate cyclohydrolase / formyltetrahydrofolate synthetase: MTHFD1 (128339839). Alternatively: 5,10-Methylenetetrahydrofolate + NAD+ <=> 5,10-Methenyltetrahydrofolate + NADH (R01218, EC 1.5.1.15). Catalysed by methylenetetrahydrofolate dehydrogenase(NAD+) / 5,10-methenyltetrahydrofolate cyclohydrolase: MTHFD2 (128333757).
Step 3: 5,10-Methenyltetrahydrofolate <=> 10-Formyltetrahydrofolate. 5,10-Methenyltetrahydrofolate + H2O <=> 10-Formyltetrahydrofolate + H+ (R01655, EC 3.5.4.9). Catalysed by methylenetetrahydrofolate dehydrogenase (NADP+) / methenyltetrahydrofolate cyclohydrolase / formyltetrahydrofolate synthetase: MTHFD1; methylenetetrahydrofolate dehydrogenase(NAD+) / 5,10-methenyltetrahydrofolate cyclohydrolase: MTHFD2.
Step 4: 10-Formyltetrahydrofolate <=> Tetrahydrofolate. Tetrahydrofolate + Formate + ATP <=> ADP + Orthophosphate + 10-Formyltetrahydrofolate (R00943, EC 6.3.4.3). Catalysed by methylenetetrahydrofolate dehydrogenase (NADP+) / methenyltetrahydrofolate cyclohydrolase / formyltetrahydrofolate synthetase: MTHFD1; monofunctional C1-tetrahydrofolate synthase, mitochondrial: MTHFD1L (128343373).

[Catecholamine biosynthesis, tyrosine => dopamine => noradrenaline => adrenaline (module M00042, complete in this genome)]
Step 1: L-Tyrosine <=> 3,4-Dihydroxy-L-phenylalanine. L-Tyrosine + Oxygen <=> 3,4-Dihydroxy-L-phenylalanine + H2O (R00731, EC 1.14.18.1). Catalysed by tyrosinase: TYR (128349049). Alternatively: Tetrahydrobiopterin + L-Tyrosine + Oxygen <=> 3,4-Dihydroxy-L-phenylalanine + Dihydrobiopterin + H2O (R01815, EC 1.14.16.2). Catalysed by tyrosine 3-monooxygenase: 128327450, TH (128340985).
Step 2: 3,4-Dihydroxy-L-phenylalanine <=> Dopamine. 3,4-Dihydroxy-L-phenylalanine <=> Dopamine + CO2 (R02080, EC 4.1.1.28). Catalysed by aromatic-L-amino-acid/L-tryptophan decarboxylase: DDC (128330394).
Step 3: Dopamine <=> L-Noradrenaline. Dopamine + 2 Ascorbate + Oxygen <=> L-Noradrenaline + 2 Monodehydroascorbate + H2O (R02535, EC 1.14.17.1). Catalysed by dopamine beta-monooxygenase: DBH (128338782).
Step 4: L-Noradrenaline <=> L-Adrenaline. S-Adenosyl-L-methionine + L-Noradrenaline <=> S-Adenosyl-L-homocysteine + L-Adrenaline (R02533, EC 2.1.1.28). Catalysed by phenylethanolamine N-methyltransferase: PNMT (128330746).

[Coenzyme A biosynthesis, pantothenate => CoA (module M00120, complete in this genome)]
Step 1: Pantothenate <=> D-4'-Phosphopantothenate. ATP + Pantothenate <=> ADP + D-4'-Phosphopantothenate (R03018, EC 2.7.1.33). Catalysed by type II pantothenate kinase: 128326619, PANK3 (128341697), PANK1 (128351593).
Step 2: D-4'-Phosphopantothenate <=> (R)-4'-Phosphopantothenoyl-L-cysteine. ATP + D-4'-Phosphopantothenate + L-Cysteine <=> AMP + Diphosphate + (R)-4'-Phosphopantothenoyl-L-cysteine (R04230, EC 6.3.2.51). Catalysed by phosphopantothenate---cysteine ligase (ATP): PPCS (128338365).
Step 3: (R)-4'-Phosphopantothenoyl-L-cysteine <=> Pantetheine 4'-phosphate. (R)-4'-Phosphopantothenoyl-L-cysteine <=> Pantetheine 4'-phosphate + CO2 (R03269, EC 4.1.1.36). Catalysed by phosphopantothenoylcysteine decarboxylase: PPCDC (128334700).
Step 4: Pantetheine 4'-phosphate <=> Dephospho-CoA. ATP + Pantetheine 4'-phosphate <=> Diphosphate + Dephospho-CoA (R03035, EC 2.7.7.3). Catalysed by phosphopantetheine adenylyltransferase / dephospho-CoA kinase: COASY (128331589).
Step 5: Dephospho-CoA <=> CoA. ATP + Dephospho-CoA <=> ADP + CoA (R00130, EC 2.7.1.24). Catalysed by phosphopantetheine adenylyltransferase / dephospho-CoA kinase: COASY.

[Sphingosine biosynthesis (module M00099, complete in this genome)]
Step 1: Palmitoyl-CoA <=> 3-Dehydrosphinganine. Palmitoyl-CoA + L-Serine <=> 3-Dehydrosphinganine + CoA + CO2 (R01281, EC 2.3.1.50). Catalysed by serine palmitoyltransferase: SPTLC2 (128339365), SPTLC3 (128340397), SPTLC1 (128345944).
Step 2: 3-Dehydrosphinganine <=> Sphinganine. Sphinganine + NADP+ <=> 3-Dehydrosphinganine + NADPH + H+ (R02978, EC 1.1.1.102). Catalysed by 3-dehydrosphinganine reductase: KDSR (128322974).
Step 3: Sphinganine <=> Dihydroceramide. Acyl-CoA + Sphinganine <=> CoA + Dihydroceramide (R06517, EC 2.3.1.291, 2.3.1.297, 2.3.1.298, 2.3.1.299). Catalysed by sphingoid base N-stearoyltransferase: CERS1 (128345406); sphingoid base N-palmitoyltransferase: CERS6 (128331418), CERS5 (128344238); very-long-chain ceramide synthase: CERS2 (128337539), 128341857, 128343774, 128343775, 128346476; very-long-chain ceramide synthase / ultra-long-chain ceramide synthase: CERS3 (128334716).
Step 4: Dihydroceramide <=> N-Acylsphingosine. Dihydroceramide + 2 Ferrocytochrome b5 + Oxygen + 2 H+ <=> N-Acylsphingosine + 2 Ferricytochrome b5 + 2 H2O (R06519, EC 1.14.19.17). Catalysed by sphingolipid 4-desaturase/C4-monooxygenase: DEGS2 (128326532), 128333090, 128333104, DEGS1 (128350244).
Step 5: N-Acylsphingosine <=> Sphingosine. N-Acylsphingosine + H2O <=> Fatty acid + Sphingosine (R01494, EC 3.5.1.23). Catalysed by alkaline ceramidase: 128343777, 128343778, ACER2 (128345856); acid ceramidase: ASAH1 (128326835); neutral ceramidase: ASAH2 (128350912).

[N-glycan precursor trimming (module M00073, complete in this genome)]
Step 1: (Glc)3 (GlcNAc)2 (Man)9 (Asn)1 <=> (Glc)2 (GlcNAc)2 (Man)9 (Asn)1. H2O + G00009 <=> beta-D-Glucose + G00171 (R05979, EC 3.2.1.106). Catalysed by mannosyl-oligosaccharide glucosidase: MOGS (128326847).
Step 2: (Glc)2 (GlcNAc)2 (Man)9 (Asn)1 <=> (Glc)1 (GlcNAc)2 (Man)9 (Asn)1. H2O + G00171 <=> D-Glucose + G00010 (R05980, EC 3.2.1.207). Catalysed by mannosyl-oligosaccharide alpha-1,3-glucosidase: GANAB (128337083).
Step 3: (Glc)1 (GlcNAc)2 (Man)9 (Asn)1 <=> (GlcNAc)2 (Man)9 (Asn)1. H2O + G00010 <=> D-Glucose + G00011 (R05981, EC 3.2.1.207). Catalysed by mannosyl-oligosaccharide alpha-1,3-glucosidase: GANAB.
Step 4: (GlcNAc)2 (Man)9 (Asn)1 <=> (GlcNAc)2 (Man)8 (Asn)1. H2O + G00011 <=> D-Mannose + G10694 (R06722, EC 3.2.1.209). Catalysed by endoplasmic reticulum Man9GlcNAc2 1,2-alpha-mannosidase: MAN1B1 (128338836).
Step 5: (GlcNAc)2 (Man)8 (Asn)1 <=> (GlcNAc)2 (Man)5 (Asn)1. G10694 + 3 H2O <=> G00012 + 3 D-Mannose (R12479, EC 3.2.1.113). Catalysed by mannosyl-oligosaccharide alpha-1,2-mannosidase: MAN1C1 (128333066), MAN1A1 (128339313), MAN1A2 (128342874).

[Keratan sulfate degradation (module M00079, complete in this genome)]
Step 1: Keratan sulfate <=> (Gal)2 (GlcNAc)2 (S)3. Reaction R07805. No gene is listed for this step.
Step 2: (Gal)2 (GlcNAc)2 (S)3 <=> (Gal)2 (GlcNAc)2 (S)2. G01945 + H2O <=> G01977 + Sulfate (R07806, EC 3.1.6.4). Catalysed by N-acetylgalactosamine-6-sulfatase: GALNS (128334401).
Step 3: (Gal)2 (GlcNAc)2 (S)2 <=> (Gal)1 (GlcNAc)2 (S)2. G01977 + H2O <=> G13073 + D-Galactose (R07807, EC 3.2.1.23). Catalysed by beta-galactosidase: GLB1 (128330127).
Step 4: (Gal)1 (GlcNAc)2 (S)2 <=> (Gal)1 (GlcNAc)2 (S)1. G13073 + H2O <=> G13074 + Sulfate (R07808, EC 3.1.6.14). Catalysed by N-acetylglucosamine-6-sulfatase: GNS, 128333502.
Step 5: (Gal)1 (GlcNAc)2 (S)1 <=> (Gal)1 (GlcNAc)1 (S)1. G13074 + H2O <=> G01391 + N-Acetyl-D-glucosamine (R07809, EC 3.2.1.52). Catalysed by hexosaminidase: HEXA (128334751), HEXB (128343495).
Alternative to steps 4-5: (Gal)1 (GlcNAc)2 (S)2 <=> (Gal)1 (GlcNAc)1 (S)1. G13073 + H2O <=> G01391 + N-Acetyl-D-glucosamine 6-sulfate (R07810, EC 3.2.1.52). Catalysed by hexosaminidase: HEXA, HEXB.

[Molybdenum cofactor biosynthesis, GTP => molybdenum cofactor (module M00880, complete in this genome)]
Step 1: GTP <=> (8S)-3',8-Cyclo-7,8-dihydroguanosine 5'-triphosphate. GTP + S-Adenosyl-L-methionine + Reduced acceptor <=> (8S)-3',8-Cyclo-7,8-dihydroguanosine 5'-triphosphate + 5'-Deoxyadenosine + L-Methionine + Acceptor (R09394, EC 4.1.99.22). Catalysed by GTP 3',8-cyclase / cyclic pyranopterin monophosphate synthase: MOCS1 (128349327).
Step 2: (8S)-3',8-Cyclo-7,8-dihydroguanosine 5'-triphosphate <=> Precursor Z. (8S)-3',8-Cyclo-7,8-dihydroguanosine 5'-triphosphate + H2O <=> Precursor Z + Diphosphate (R11372, EC 4.6.1.17). Catalysed by GTP 3',8-cyclase / cyclic pyranopterin monophosphate synthase: MOCS1.
Step 3: Precursor Z <=> Molybdopterin. Precursor Z + 2 Thiocarboxy-[sulfur-carrier protein] <=> Molybdopterin + 2 Sulfur-carrier protein (R09395, EC 2.8.1.12). Catalysed by molybdopterin synthase catalytic subunit: MOCS2 (128344964).
Step 4: Molybdopterin <=> Adenylated molybdopterin. ATP + Molybdopterin <=> Diphosphate + Adenylated molybdopterin (R09726, EC 2.7.7.75). Catalysed by gephyrin: GPHN (128340129).
Step 5: Adenylated molybdopterin <=> Molybdoenzyme molybdenum cofactor. Adenylated molybdopterin + Molybdate <=> Molybdoenzyme molybdenum cofactor + AMP + H2O (R09735, EC 2.10.1.1). Catalysed by gephyrin: GPHN.

[Guanine ribonucleotide degradation, GMP => Urate (module M00959, complete in this genome)]
Step 1: GMP <=> Guanosine. GMP + H2O <=> Guanosine + Orthophosphate (R01227, EC 3.1.3.5). Catalysed by 5'-nucleotidase: 128326085, NT5C1A, 128333793, NT5M, NT5C1B, NT5C, 128346839, NT5C2; 5'-nucleotidase: NT5E.
Step 2: Guanosine <=> Guanine. Guanosine + Orthophosphate <=> Guanine + alpha-D-Ribose 1-phosphate (R02147, EC 2.4.2.1). Catalysed by purine-nucleoside phosphorylase: 128324933, PNP; purine-nucleoside/S-methyl-5'-thioadenosine phosphorylase / adenosine deaminase: LACC1.
Step 3: Guanine <=> Xanthine. Guanine + H2O <=> Xanthine + Ammonia (R01676, EC 3.5.4.3). Catalysed by guanine deaminase: GDA (128344142).
Step 4: Xanthine <=> Urate. Reaction R02103 (XDH), as in step 7 of module M00958. Alternatively: Reaction R02107 (XDH), as in step 7 of module M00958.

[Thyroid hormone biosynthesis, tyrosine => triiodothyronine/thyroxine (module M00043, complete in this genome)]
Step 1: L-Tyrosine <=> 3-Iodo-L-tyrosine. Hydroiodic acid + 3-Iodo-L-tyrosine <=> Iodine + L-Tyrosine (R03539, EC 1.11.1.8). Catalysed by thyroid peroxidase: 128339342, TPO (128340645).
Step 2: 3-Iodo-L-tyrosine <=> 3,5-Diiodo-L-tyrosine. Hydroiodic acid + 3,5-Diiodo-L-tyrosine <=> 3-Iodo-L-tyrosine + Iodine (R03973, EC 1.11.1.8). Catalysed by thyroid peroxidase: 128339342, TPO.
Step 3: 3,5-Diiodo-L-tyrosine <=> Triiodothyronine. 3-Iodo-L-tyrosine + 3,5-Diiodo-L-tyrosine + Hydrogen peroxide <=> Triiodothyronine + Dehydroalanine + 2 H2O (R03953, EC 1.11.1.8). Catalysed by thyroid peroxidase: 128339342, TPO.
Step 4: From the product of step 2: 3,5-Diiodo-L-tyrosine <=> Thyroxine. 2 3,5-Diiodo-L-tyrosine + Hydrogen peroxide <=> Thyroxine + Dehydroalanine + 2 H2O (R03208, EC 1.11.1.8). Catalysed by thyroid peroxidase: 128339342, TPO.

[Methionine degradation (module M00035, complete in this genome)]
Step 1: L-Methionine <=> S-Adenosyl-L-methionine. Reaction R00177 (128333902, 128344943, MAT2B, MAT1A), as in step 1 of module M00034.
Step 2: S-Adenosyl-L-methionine <=> S-Adenosyl-L-homocysteine. S-Adenosyl-L-methionine + DNA cytosine <=> S-Adenosyl-L-homocysteine + 5-Methylcytosine in DNA (R04858, EC 2.1.1.37). Catalysed by DNA (cytosine-5)-methyltransferase 1: DNMT1 (128344460); DNA (cytosine-5)-methyltransferase 3: DNMT3A (128324998).
Step 3: S-Adenosyl-L-homocysteine <=> L-Homocysteine. S-Adenosyl-L-homocysteine + H2O <=> Adenosine + L-Homocysteine (R00192, EC 3.13.2.1). Catalysed by adenosylhomocysteinase: AHCY (128322439), AHCYL1 (128323445), AHCYL2 (128326470).
Step 4: L-Serine + L-Homocysteine <=> L-Cystathionine. L-Serine + L-Homocysteine <=> L-Cystathionine + H2O (R01290, EC 4.2.1.22). Catalysed by cystathionine beta-synthase: 128350720, 128351005.

[Adenine ribonucleotide biosynthesis, IMP => ADP,ATP (module M00049, complete in this genome)]
Step 1: IMP <=> N6-(1,2-Dicarboxyethyl)-AMP. GTP + IMP + L-Aspartate <=> GDP + Orthophosphate + N6-(1,2-Dicarboxyethyl)-AMP (R01135, EC 6.3.4.4). Catalysed by adenylosuccinate synthase: ADSS1 (128327942), 128337001, ADSS2 (128347390).
Step 2: N6-(1,2-Dicarboxyethyl)-AMP <=> AMP. N6-(1,2-Dicarboxyethyl)-AMP <=> Fumarate + AMP (R01083, EC 4.3.2.2). Catalysed by adenylosuccinate lyase: ADSL (128327477).
Step 3: AMP => ADP. ATP + AMP <=> 2 ADP (R00127, EC 2.7.4.3). Catalysed by adenylate kinase: AK5 (128323954), AK4 (128324622), AK2 (128333328), AK8 (128338907), AK1 (128338945), AK7 (128339992), 128345925; adenylate kinase: AK6 (128346902); adenylate/nucleoside-diphosphate kinase: AK9. Alternatively: Nucleoside triphosphate + AMP <=> NDP + ADP (R00333, EC 2.7.4.10). Catalysed by nucleoside-triphosphate--adenylate kinase: AK3 (128344907).
Step 4: ADP <=> ATP. ATP + NDP <=> ADP + Nucleoside triphosphate (R00331, EC 2.7.4.6). Catalysed by nucleoside-diphosphate kinase: NME6, NME3, NME4, 128342890, NME1, NME7; adenylate/nucleoside-diphosphate kinase: AK9.

[Inositol phosphate metabolism, PI=> PIP2 => Ins(1,4,5)P3 => Ins(1,3,4,5)P4 (module M00130, complete in this genome)]
Step 1: 1-Phosphatidyl-D-myo-inositol <=> 1-Phosphatidyl-1D-myo-inositol 4-phosphate. ATP + 1-Phosphatidyl-D-myo-inositol <=> ADP + 1-Phosphatidyl-1D-myo-inositol 4-phosphate (R03361, EC 2.7.1.67). Catalysed by phosphatidylinositol 4-kinase A: PI4KA (128337848); phosphatidylinositol 4-kinase type 2: PI4K2B (128328149), PI4K2A (128352164); phosphatidylinositol 4-kinase B: PI4KB (128337321).
Step 2: 1-Phosphatidyl-1D-myo-inositol 4-phosphate <=> 1-Phosphatidyl-D-myo-inositol 4,5-bisphosphate. ATP + 1-Phosphatidyl-1D-myo-inositol 4-phosphate <=> ADP + 1-Phosphatidyl-D-myo-inositol 4,5-bisphosphate (R03469, EC 2.7.1.68). Catalysed by 1-phosphatidylinositol-4-phosphate 5-kinase: PIP5K1A (128337222), PIP5K1C (128343504), PIP5K1B (128346677); phosphatidylinositol-4-phosphate 5-kinase-like protein 1: PIP5KL1 (128338802).
Step 3: 1-Phosphatidyl-D-myo-inositol 4,5-bisphosphate <=> D-myo-Inositol 1,4,5-trisphosphate. 1-Phosphatidyl-D-myo-inositol 4,5-bisphosphate + H2O <=> D-myo-Inositol 1,4,5-trisphosphate + 1,2-Diacyl-sn-glycerol (R03435, EC 3.1.4.11). Catalysed by phosphatidylinositol phospholipase C, gamma-1: 128324958, PLCG1 (128325331); phosphatidylinositol phospholipase C, delta: PLCD3 (128329471), PLCD1 (128330365), PLCD4 (128340682); phosphatidylinositol phospholipase C, beta: PLCB3 (128337188), PLCB2 (128339357), PLCB4 (128340056), PLCB1 (128340057); phosphatidylinositol phospholipase C, gamma-2: PLCG2 (128334301); phosphatidylinositol phospholipase C, epsilon: PLCE1 (128349516); phosphatidylinositol phospholipase C, zeta: 128328017, 128328328; phosphatidylinositol phospholipase C, eta: PLCH2 (128338423), 128349399, PLCH1 (128350985).
Step 4: D-myo-Inositol 1,4,5-trisphosphate <=> 1D-myo-Inositol 1,3,4,5-tetrakisphosphate. ATP + D-myo-Inositol 1,4,5-trisphosphate <=> ADP + 1D-myo-Inositol 1,3,4,5-tetrakisphosphate (R03433, EC 2.7.1.127). Catalysed by 1D-myo-inositol-triphosphate 3-kinase: ITPKC (128333071), ITPKA (128334260), ITPKB (128349886).

[Inositol phosphate metabolism, Ins(1,3,4,5)P4 => Ins(1,3,4)P3 => myo-inositol (module M00131, complete in this genome)]
Step 1: 1D-myo-Inositol 1,3,4,5-tetrakisphosphate <=> 1D-myo-Inositol 1,3,4-trisphosphate. 1D-myo-Inositol 1,3,4,5-tetrakisphosphate + H2O <=> 1D-myo-Inositol 1,3,4-trisphosphate + Orthophosphate (R03430, EC 3.1.3.56). Catalysed by inositol polyphosphate 5-phosphatase INPP5A: INPP5A (128350161); inositol polyphosphate 5-phosphatase INPP5J/K: INPP5K (128336096), INPP5J (128338026).
Step 2: 1D-myo-Inositol 1,3,4-trisphosphate <=> D-myo-Inositol 3,4-bisphosphate. 1D-myo-Inositol 1,3,4-trisphosphate + H2O <=> D-myo-Inositol 3,4-bisphosphate + Orthophosphate (R03427, EC 3.1.3.57). Catalysed by inositol polyphosphate 1-phosphatase: INPP1 (128342201).
Step 3: D-myo-Inositol 3,4-bisphosphate <=> 1D-myo-Inositol 3-phosphate. D-myo-Inositol 3,4-bisphosphate + H2O <=> 1D-myo-Inositol 3-phosphate + Orthophosphate (R04372, EC 3.1.3.66). Catalysed by inositol polyphosphate-4-phosphatase: INPP4B (128326689), INPP4A (128349555).
Step 4: 1D-myo-Inositol 3-phosphate <=> myo-Inositol. 1D-myo-Inositol 3-phosphate + H2O <=> myo-Inositol + Orthophosphate (R01187, EC 3.1.3.25). Catalysed by myo-inositol-1(or 4)-monophosphatase: IMPA1 (128323654), IMPA2 (128324318).

[Glycosaminoglycan biosynthesis, linkage tetrasaccharide (module M00057, complete in this genome)]
Step 1: [Protein]-L-serine <=> (Xyl)1 (Ser)1. UDP-D-xylose + [Protein]-L-serine <=> UDP + G00154 (R05925, EC 2.4.2.26). Catalysed by protein xylosyltransferase: XYLT1 (128336441), XYLT2 (128345052).
Step 2: (Xyl)1 (Ser)1 <=> (Gal)1 (Xyl)1 (Ser)1. UDP-D-galactose + G00154 <=> UDP + G00155 (R05926, EC 2.4.1.133). Catalysed by xylosylprotein 4-beta-galactosyltransferase: B4GALT7 (128345085).
Step 3: (Gal)1 (Xyl)1 (Ser)1 <=> (Gal)2 (Xyl)1 (Ser)1. UDP-D-galactose + G00155 <=> UDP + G00156 (R05927, EC 2.4.1.134). Catalysed by galactosylxylosylprotein 3-beta-galactosyltransferase: B3GALT6 (128338695).
Step 4: (Gal)2 (Xyl)1 (Ser)1 <=> (Gal)2 (GlcA)1 (Xyl)1 (Ser)1. UDP-D-glucuronate + G00156 <=> UDP + G00157 (R05928, EC 2.4.1.135). Catalysed by galactosylgalactosylxylosylprotein 3-beta-glucuronosyltransferase 3: B3GAT3 (128337095).

[Melatonin biosynthesis, animals, tryptophan => serotonin => melatonin (module M00037, complete in this genome)]
Step 1: L-Tryptophan <=> 5-Hydroxy-L-tryptophan. Tetrahydrobiopterin + L-Tryptophan + Oxygen <=> 5-Hydroxy-L-tryptophan + Dihydrobiopterin + H2O (R01814, EC 1.14.16.4). Catalysed by tryptophan 5-monooxygenase: TPH2 (128325738), TPH1 (128343186).
Step 2: 5-Hydroxy-L-tryptophan <=> Serotonin. 5-Hydroxy-L-tryptophan <=> Serotonin + CO2 (R02701, EC 4.1.1.28). Catalysed by aromatic-L-amino-acid/L-tryptophan decarboxylase: DDC.
Step 3: Serotonin <=> N-Acetylserotonin. Acetyl-CoA + Serotonin <=> CoA + N-Acetylserotonin (R02911, EC 2.3.1.87). Catalysed by arylalkylamine N-acetyltransferase: AANAT (128343243).
Step 4: N-Acetylserotonin <=> Melatonin. S-Adenosyl-L-methionine + N-Acetylserotonin <=> S-Adenosyl-L-homocysteine + Melatonin (R03130, EC 2.1.1.4). Catalysed by acetylserotonin O-methyltransferase: 128350417, ASMT (128351472).

[Histidine degradation, histidine => N-formiminoglutamate => glutamate (module M00045, complete in this genome)]
Step 1: L-Histidine <=> Urocanate. L-Histidine <=> Urocanate + Ammonia (R01168, EC 4.3.1.3). Catalysed by histidine ammonia-lyase: HAL (128328376).
Step 2: Urocanate <=> 4-Imidazolone-5-propanoate. 4-Imidazolone-5-propanoate <=> Urocanate + H2O (R02914, EC 4.2.1.49). Catalysed by urocanate hydratase: UROC1 (128344843).
Step 3: 4-Imidazolone-5-propanoate <=> N-Formimino-L-glutamate. 4-Imidazolone-5-propanoate + H2O <=> N-Formimino-L-glutamate (R02288, EC 3.5.2.7). Catalysed by imidazolonepropionase: AMDHD1 (128325645).
Step 4: N-Formimino-L-glutamate <=> N-Formyl-L-glutamate. Reaction R02286. No gene is listed for this step.
Step 5: N-Formyl-L-glutamate <=> L-Glutamate. Reaction R00525. No gene is listed for this step.
Alternative to steps 4-5: N-Formimino-L-glutamate <=> L-Glutamate. 5-Formiminotetrahydrofolate + L-Glutamate <=> Tetrahydrofolate + N-Formimino-L-glutamate (R02287, EC 2.1.2.5). Catalysed by glutamate formiminotransferase / formiminotetrahydrofolate cyclodeaminase: FTCD (128341269).

[Glycine cleavage system (module M00621, complete in this genome)]
Step 1: Glycine + Lipoylprotein <=> [Protein]-S8-aminomethyldihydrolipoyllysine + CO2 (R03425, EC 1.4.4.2). Catalysed by glycine cleavage system P protein (glycine dehydrogenase): GLDC (128344430).
Step 2: [Protein]-S8-aminomethyldihydrolipoyllysine + Tetrahydrofolate <=> Dihydrolipoylprotein + 5,10-Methylenetetrahydrofolate + Ammonia (R04125, EC 2.1.2.10). Catalysed by glycine cleavage system T protein (aminomethyltransferase): AMT (128344881).
Step 3: Dihydrolipoylprotein <=> Lipoylprotein. Dihydrolipoylprotein + NAD+ <=> Lipoylprotein + NADH + H+ (R03815, EC 1.8.1.4). Catalysed by dihydrolipoyl dehydrogenase: DLD.
Step 4: From the substrate of step 2: Glycine + Tetrahydrofolate <=> Ammonia + 5,10-Methylenetetrahydrofolate. Glycine + Tetrahydrofolate + NAD+ <=> 5,10-Methylenetetrahydrofolate + Ammonia + CO2 + NADH + H+ (R01221, EC 1.4.1.27). Catalysed by glycine cleavage system P protein (glycine dehydrogenase): GLDC; dihydrolipoyl dehydrogenase: DLD; glycine cleavage system T protein (aminomethyltransferase): AMT; glycine cleavage system H protein: GCSH (128334545).

[Galactose degradation, Leloir pathway, galactose => alpha-D-glucose-1P (module M00632, complete in this genome)]
Step 1: D-Galactose <=> alpha-D-Galactose (R10619, EC 5.1.3.3). Catalysed by aldose 1-epimerase: GALM (128322266).
Step 2: alpha-D-Galactose <=> alpha-D-Galactose 1-phosphate. ATP + alpha-D-Galactose <=> ADP + alpha-D-Galactose 1-phosphate (R01092, EC 2.7.1.6). Catalysed by galactokinase: GALK1 (128346157).
Step 3: alpha-D-Galactose 1-phosphate + UDP-glucose <=> UDP-alpha-D-galactose + D-Glucose 1-phosphate. UDP-glucose + alpha-D-Galactose 1-phosphate <=> D-Glucose 1-phosphate + UDP-alpha-D-galactose (R00955, EC 2.7.7.12). Catalysed by UDPglucose--hexose-1-phosphate uridylyltransferase: GALT (128343596).
Step 4: UDP-alpha-D-galactose <=> UDP-glucose. UDP-glucose <=> UDP-alpha-D-galactose (R00291, EC 5.1.3.2). Catalysed by UDP-glucose 4-epimerase: GALE (128332962).

[Sulfoglycolipids biosynthesis, ceramide/1-alkyl-2-acylglycerol => sulfatide/seminolipid (module M00067, complete in this genome)]
Step 1: N-Acylsphingosine <=> Galactosylceramide. UDP-alpha-D-galactose + N-Acylsphingosine <=> UDP + Galactosylceramide (R01500, EC 2.4.1.47). Catalysed by ceramide galactosyltransferase: UGT8 (128327900), 128349455.
Step 2: Galactosylceramide <=> Sulfatide. 3'-Phosphoadenylyl sulfate + Galactosylceramide <=> Adenosine 3',5'-bisphosphate + Sulfatide (R04017, EC 2.8.2.11). Catalysed by galactosylceramide sulfotransferase: GAL3ST1 (128337942), 128343584.
Step 3: New starting compound: 1-Alkyl-2-acylglycerol <=> Galactosyl-1-alkyl-2-acylglycerol. 1-Alkyl-2-acylglycerol + UDP-alpha-D-galactose <=> Galactosyl-1-alkyl-2-acylglycerol + UDP (R10804, EC 2.4.1.47). Catalysed by ceramide galactosyltransferase: UGT8, 128349455.
Step 4: Galactosyl-1-alkyl-2-acylglycerol <=> Seminolipid. 3'-Phosphoadenylyl sulfate + Galactosyl-1-alkyl-2-acylglycerol <=> Adenosine 3',5'-bisphosphate + Seminolipid (R10805, EC 2.8.2.11). Catalysed by galactosylceramide sulfotransferase: GAL3ST1, 128343584.

[Dermatan sulfate degradation (module M00076, complete in this genome)]
Step 1: Dermatan sulfate <=> (GalNAc)2 (GlcA)1 (LIdoA)1 (S)3. Reaction R07820. No gene is listed for this step.
Step 2: (GalNAc)2 (GlcA)1 (LIdoA)1 (S)3 <=> (GalNAc)2 (GlcA)1 (LIdoA)1 (S)2. G13041 + H2O <=> G13042 + Sulfate (R07821, EC 3.1.6.13). Catalysed by iduronate 2-sulfatase: IDS.
